One subsystem of 40520.94 (emmamglass/ProbioticsAndWomensHealth), a genome-scale metabolic model of Blautia obeum: 21 reactions and 30 genes.
The model file names no subsystems; reactions are grouped by the subsystem or pathway that their identifiers have in BiGG, VMH, KEGG or MetaCyc, so a group may be only a fragment of its pathway.
Gene identifiers with a prefix, such as rob:CK5_31040, appear to be sequence matches in KEGG and can belong to other species.

reaction | equation | compartment | EC | gene rule | PMID
Homoserine O-Succinyltransferase | Succinyl-CoA + L-Homoserine -> O-Succinyl-L-homoserine + CoA | cytosol | 2.3.1.46 | rob:CK5_31040 or msz:MSSIH_2346 | -
Acetyl-CoA:L-homoserine O-acetyltransferase | Acetyl-CoA + L-Homoserine -> O-Acetyl-L-homoserine + CoA | cytosol | 2.3.1.31 | rob:CK5_31040 or msz:MSSIH_2346 | -
O-Acetyl-L-Homoserine:Hydrogen Sulfide S-(3-Amino-3-Carboxypropyl)Transferase | H2S + O-Acetyl-L-homoserine -> Acetate + Homocysteine | cytosol | 2.5.1.49, 4.2.99.10 | rob:CK5_24180 or blab:EYS05_06510 or rob:CK5_12490 | -
ADENOSYLHOMOCYSTEINASE-RXN | H2O + S-Adenosyl-homocysteine <-> Homocysteine + Adenosine | cytosol | 3.3.1.1 | stl:stu0293 | -
5-Methyltetrahydrofolate:L-homocysteine S-methyltransferase | 5-Methyltetrahydrofolate + Homocysteine <-> L-Methionine + Tetrahydrofolate | cytosol | 2.1.1.13 | daa:AKL17_2636 or rob:CK5_23710 | -
Methionine Adenosyltransferase | H2O + ATP + L-Methionine -> Phosphate + PPi + S-Adenosyl-L-methionine + H+ | cytosol | 2.5.1.6 | rum:CK1_31530 or rob:CK5_11120 | -
DNA (cytosine-5-)-methyltransferase | DNA cytosine + S-Adenosyl-L-methionine <-> DNA 5-methylcytosine + S-Adenosyl-homocysteine + H+ | cytosol | 2.1.1.37 | aeq:AEQU_2084 or oac:Oscil6304_5673 or ere:EUBREC_0163 or ebh:BSEPE_1405 or blau:DQQ01_14690 or anr:Ana3638_05625 or dsw:QR90_05065 | -
S-Adenosyl-L-homocysteine homocysteinylribohydrolase | H2O + S-Adenosyl-homocysteine <-> S-Ribosylhomocysteine + Adenine | cytosol | 3.2.2.9 | rob:CK5_02220 | -
5'-methylthioadenosine nucleosidase | H2O + 5-Methylthioadenosine <-> 5-Methylthio-D-ribose + Adenine | cytosol | 3.2.2.16, 3.2.2.9 | rob:CK5_02220 | -
S-(5-deoxy-D-ribos-5-yl)-L-homocysteine homocysteine-lyase[(4S)-4,5-dihydroxypentan-2,3-dione-forming] | S-Ribosylhomocysteine -> N-(3-Oxododecanoyl)homoserine lactone + Homocysteine | cytosol | 4.4.1.21 | rob:CK5_30490 | -
2-keto-4-methylthiobutyrate transamination | 4-methylthio 2-oxobutyrate + L-Glutamate <-> 2-Oxoglutarate + L-Methionine | cytosol | 2.6.1.5, 2.6.1.57 | mdv:C5Q96_00430 | -
L-Cysteate:2-oxoglutarate aminotransferase | L-Cysteate + 2-Oxoglutarate <-> 3-Sulfopyruvate + L-Glutamate | cytosol | 2.6.1.1 | rob:CK5_15300 | -
3-Sulfino-L-Alanine:2-Oxoglutarate Aminotransferase | 3-Sulfinoalanine + 2-Oxoglutarate <-> 3-Sulfinopyruvate + L-Glutamate | cytosol | 2.6.1.1 | rob:CK5_15300 | -
CGT | L-Glutamate + Mercaptopyruvate <-> 2-Oxoglutarate + L-Cysteine | cytosol | 2.6.1.1, 2.6.1.3 | rob:CK5_15300 | -
L-Cysteine Hydrogen-Sulfide-Lyase (Deaminating; Pyruvate-Forming) | L-Cysteine + H2O -> NH3 + Pyruvate + H+ + H2S | cytosol | 4.1.99.1, 4.4.1.1, 4.4.1.28 | mfe:Mefer_1194 | -
Cysteine Synthase | H2S + O-Acetyl-L-serine -> Acetate + L-Cysteine | cytosol | 2.5.1.47, 2.5.1.65 | pfla:Pflav_073950 or rob:CK5_24170 | -
3-Mercaptolactate:NAD+ oxidoreductase | 3-Mercaptolactate + NAD <-> Mercaptopyruvate + NADH + H+ | cytosol | 1.1.1.27 | rto:RTO_28190 | -
Serine Acetyltransferase | Acetyl-CoA + L-Serine <-> CoA + O-Acetyl-L-serine | cytosol | 2.3.1.30 | pdh:B9T62_34660 or rob:CK5_02860 | -
L-Serine hydro-lyase (deaminating) | L-Serine <-> Dehydroalanine + H2O | cytosol | 4.3.1.17 | rob:CK5_31900 or rob:CK5_31890 | -
Putrescine Aminopropyltransferase | S-Adenosylmethioninamine + Putrescine <-> H+ + 5-Methylthioadenosine + Spermidine | cytosol | 2.5.1.16 | rob:CK5_14000 | -
S-Adenosylmethioninamine:Spermidine 3-Aminopropyltransferase | Spermine + H+ + 5-Methylthioadenosine <-> Spermidine + S-Adenosylmethioninamine | cytosol | 2.5.1.16, 2.5.1.22 | rob:CK5_14000 | -

Genes: rob:CK5_30490, aeq:AEQU_2084, oac:Oscil6304_5673, ere:EUBREC_0163, ebh:BSEPE_1405, blau:DQQ01_14690, anr:Ana3638_05625, dsw:QR90_05065, stl:stu0293, rum:CK1_31530, rob:CK5_11120, rob:CK5_31040, msz:MSSIH_2346, mfe:Mefer_1194, rob:CK5_24180, blab:EYS05_06510, rob:CK5_12490, pfla:Pflav_073950, rob:CK5_24170, daa:AKL17_2636, rob:CK5_23710, rto:RTO_28190, pdh:B9T62_34660, rob:CK5_02860, mdv:C5Q96_00430, rob:CK5_02220, rob:CK5_31900, rob:CK5_31890, rob:CK5_15300, rob:CK5_14000

Subsystem: Cysteine and methionine metabolism